Transport reactions in Homo sapiens (part 13 of 23)
Subsystem of blankName (saracardoso/Metabolic_Models), a genome-scale metabolic model of Homo sapiens. It holds 4034 reactions and 586 genes.

1987. MAR06513
   FAD [mitochondria] + FADH2 [cytosol] → FAD [cytosol] + FADH2 [mitochondria]
   MetaNetX MNXR105454 Closed in the default model.

1988. MAR06517
   hydrogen-cyanide [cytosol] → hydrogen-cyanide [mitochondria]
   MetaNetX MNXR96957 Closed in the default model.

1989. MAR06890
   4-hydroxybenzoate [cytosol] ⇌ 4-hydroxybenzoate [mitochondria]

1990. MAR06902
   all-trans-decaprenyl-diphosphate [cytosol] ⇌ all-trans-decaprenyl-diphosphate [mitochondria]

1991. MAR07638
   H+ [cytosol] → H+ [mitochondria]
   Genes: SLC25A14 or UCP1 or SLC25A27 or UCP3 or UCP2
   MetaNetX MNXR100765 Closed in the default model.

1992. MAR07708
   glyoxalate [cytosol] → glyoxalate [mitochondria]
   MetaNetX MNXR100306 Closed in the default model.

1993. MAR07757
   succinyl-CoA [cytosol] + H+ [inner mitochondria] → H+ [mitochondria] + succinyl-CoA [mitochondria]
   Genes: DBI

1994. MAR07769
   SAH [cytosol] + SAM [mitochondria] ⇌ SAH [mitochondria] + SAM [cytosol]
   Genes: SLC25A26
   Evidence: PMID 14674884
   MetaNetX MNXR95811

1995. MAR07833
   ATP [mitochondria] + dTTP [cytosol] → ATP [cytosol] + dTTP [mitochondria]
   Genes: SLC25A19
   MetaNetX MNXR97657

1996. MAR07834
   ADP [mitochondria] + dTTP [cytosol] → ADP [cytosol] + dTTP [mitochondria]
   Genes: SLC25A19
   MetaNetX MNXR97658

1997. MAR07845
   ADP [mitochondria] + dCTP [cytosol] → ADP [cytosol] + dCTP [mitochondria]
   Genes: SLC25A19
   MetaNetX MNXR97668

1998. MAR07846
   ATP [mitochondria] + dCTP [cytosol] → ATP [cytosol] + dCTP [mitochondria]
   Genes: SLC25A19
   MetaNetX MNXR97669

1999. MAR07914
   10-formyl-THF-glu(5) [mitochondria] → 10-formyl-THF-glu(5) [cytosol]
   MetaNetX MNXR94668 Closed in the default model.

2000. MAR07915
   10-formyl-THF-glu(5) [cytosol] → 10-formyl-THF-glu(5) [lysosome]
   MetaNetX MNXR94668 Closed in the default model.

2001. MAR07917
   10-formyl-THF-glu(6) [mitochondria] → 10-formyl-THF-glu(6) [cytosol]
   MetaNetX MNXR94669 Closed in the default model.

2002. MAR07918
   10-formyl-THF-glu(6) [cytosol] → 10-formyl-THF-glu(6) [lysosome]
   MetaNetX MNXR94669 Closed in the default model.

2003. MAR07923
   10-formyl-THF-glu(7) [mitochondria] → 10-formyl-THF-glu(7) [cytosol]
   MetaNetX MNXR94670

2004. MAR07924
   10-formyl-THF-glu(7) [cytosol] → 10-formyl-THF-glu(7) [lysosome]
   MetaNetX MNXR94670

2005. MAR07995
   vitamin D2 [cytosol] ⇌ vitamin D2 [mitochondria]
   MetaNetX MNXR105201

2006. MAR07998
   25-hydroxyvitamin D2 [cytosol] ⇌ 25-hydroxyvitamin D2 [mitochondria]

2007. MAR08000
   (24R)-24,25-dihydroxycalciol [mitochondria] → (24R)-24,25-dihydroxycalciol [cytosol] Closed in the default model.

2008. MAR08007
   (24R)-24,25-dihydroxycalciol [cytosol] → (24R)-24,25-dihydroxycalciol [extracellular] Closed in the default model.

2009. MAR08001
   24R,25-dihyoxyvitamin D2 [mitochondria] → 24R,25-dihyoxyvitamin D2 [cytosol]

2010. MAR08002
   24R,25-dihyoxyvitamin D2 [cytosol] → 24R,25-dihyoxyvitamin D2 [extracellular]

2011. MAR08009
   calcidiol [cytosol] ⇌ calcidiol [mitochondria]

2012. MAR08089
   L-3-amino-isobutanoate [mitochondria] → L-3-amino-isobutanoate [cytosol]
   Genes: ABAT

2013. MAR08090
   L-3-amino-isobutanoate [cytosol] → L-3-amino-isobutanoate [extracellular]
   MetaNetX MNXR94853 Closed in the default model.

2014. 3-Amino-Isobutyrate Transport, Sodium Symport (MAR11571)
   L-3-amino-isobutanoate [extracellular] + 2 Na+ [extracellular] ⇌ L-3-amino-isobutanoate [cytosol] + 2 Na+ [cytosol]
   Evidence: PMID 21501141, 15058382, 18195088

2015. 3-Amino-Isobutyrate Transport, Proton Symport (MAR11646)
   H+ [extracellular] + L-3-amino-isobutanoate [extracellular] → H+ [cytosol] + L-3-amino-isobutanoate [cytosol]
   Evidence: PMID 21501141, 15058382, 18195088 Closed in the default model.

2016. MAR08120
   pentaglutamyl-folate(THF) [mitochondria] → pentaglutamyl-folate(THF) [cytosol]
   MetaNetX MNXR95093 Closed in the default model.

2017. MAR08119
   pentaglutamyl-folate(THF) [cytosol] → pentaglutamyl-folate(THF) [lysosome]
   MetaNetX MNXR95093 Closed in the default model.

2018. MAR08122
   hexaglutamyl-folate(DHF) [mitochondria] → hexaglutamyl-folate(DHF) [cytosol]
   MetaNetX MNXR95096 Closed in the default model.

2019. MAR08121
   hexaglutamyl-folate(DHF) [cytosol] → hexaglutamyl-folate(DHF) [lysosome]
   MetaNetX MNXR95096 Closed in the default model.

2020. MAR08124
   hexaglutamyl-folate(THF) [mitochondria] → hexaglutamyl-folate(THF) [cytosol]
   MetaNetX MNXR95105 Closed in the default model.

2021. MAR08123
   hexaglutamyl-folate(THF) [cytosol] → hexaglutamyl-folate(THF) [lysosome]
   MetaNetX MNXR95105 Closed in the default model.

2022. MAR08126
   heptaglutamyl-folate(DHF) [mitochondria] → heptaglutamyl-folate(DHF) [cytosol]
   MetaNetX MNXR95109

2023. MAR08125
   heptaglutamyl-folate(DHF) [cytosol] → heptaglutamyl-folate(DHF) [lysosome]
   MetaNetX MNXR95109

2024. MAR08128
   heptaglutamyl-folate(THF) [mitochondria] → heptaglutamyl-folate(THF) [cytosol]
   MetaNetX MNXR95112

2025. MAR08127
   heptaglutamyl-folate(THF) [cytosol] → heptaglutamyl-folate(THF) [lysosome]
   MetaNetX MNXR95112

2026. MAR08356
   acetaldehyde [cytosol] → acetaldehyde [mitochondria]
   MetaNetX MNXR95212 Closed in the default model.

2027. MAR08411
   O2- [cytosol] ⇌ O2- [mitochondria]
   MetaNetX MNXR102089

2028. MAR08505
   lactaldehyde [cytosol] → lactaldehyde [mitochondria] Closed in the default model.

2029. MAR08510
   (R)-S-lactoylglutathione [cytosol] ⇌ (R)-S-lactoylglutathione [mitochondria]

2030. MAR08562
   indole-3-acetaldehyde [cytosol] → indole-3-acetaldehyde [mitochondria] Closed in the default model.

2031. MAR08614
   cob(II)alamin [cytosol] → cob(II)alamin [mitochondria]
   Genes: MMAA
   MetaNetX MNXR96476

2032. MAR08627
   N-acetyl-L-aspartate [mitochondria] → N-acetyl-L-aspartate [cytosol]
   MetaNetX MNXR101807 Closed in the default model.

2033. Transport of N-Acetyl-L-Aspartate (MAR10390)
   3 Na+ [cytosol] + N-acetyl-L-aspartate [cytosol] → 3 Na+ [extracellular] + N-acetyl-L-aspartate [extracellular]
   Evidence: PMID 15836629 Closed in the default model.

2034. MAR08680
   corticosterone [cytosol] → corticosterone [mitochondria]
   MetaNetX MNXR96918 Closed in the default model.

2035. MAR08776
   hydroxypyruvate [cytosol] → hydroxypyruvate [mitochondria] Closed in the default model.

2036. MAR08848
   thiocyanate [mitochondria] → thiocyanate [cytosol]
   MetaNetX MNXR104749 Closed in the default model.

2037. MAR06514
   thiocyanate [cytosol] ⇌ thiocyanate [extracellular]

2038. MAR09174
   itaconate [cytosol] → itaconate [mitochondria] Closed in the default model.

2039. MAR09194
   agmatine [cytosol] → agmatine [mitochondria] Closed in the default model.

2040. MAR09675
   glycolate [mitochondria] ⇌ glycolate [cytosol]
   Rhea 29450, 29447

2041. MAR07705
   glycolate [cytosol] → glycolate [peroxisome]
   MetaNetX MNXR100333 Closed in the default model.

2042. Diffusion of Glycolate (MAR10360)
   glycolate [cytosol] ⇌ glycolate [extracellular]
   Rhea 29450, 29447; MetaNetX MNXR100333

2043. MAR09676
   indoleacetate [mitochondria] → indoleacetate [cytosol] Closed in the default model.

2044. Transport of Indole-3-Acetate (MAR10378)
   indoleacetate [cytosol] ⇌ indoleacetate [extracellular]

2045. MAR09677
   L-1-pyrroline-3-hydroxy-5-carboxylate [mitochondria] → L-1-pyrroline-3-hydroxy-5-carboxylate [cytosol] Closed in the default model.

2046. MAR01135
   20-COOH-LTB4 [cytosol] ⇌ 20-COOH-LTB4 [peroxisome]

2047. MAR01144
   5-oxo-6-trans-LTB4 [cytosol] ⇌ 5-oxo-6-trans-LTB4 [peroxisome]

2048. MAR01172
   3-oxo-10(R)-hydroxy-octadeca-(6E,8E,12Z)-trienoate [cytosol] ⇌ 3-oxo-10(R)-hydroxy-octadeca-(6E,8E,12Z)-trienoate [peroxisome]

2049. MAR01188
   5-oxo-(6E)-12-epi-LTB4 [cytosol] ⇌ 5-oxo-(6E)-12-epi-LTB4 [peroxisome]

2050. MAR01214
   3-oxo-10(S)-hydroxy-octadeca-(6E,8E,12Z)-trienoate [cytosol] ⇌ 3-oxo-10(S)-hydroxy-octadeca-(6E,8E,12Z)-trienoate [peroxisome]

2051. MAR01242
   20-COOH-10,11-dihydro-LTB4 [cytosol] → 20-COOH-10,11-dihydro-LTB4 [peroxisome] Closed in the default model.

2052. MAR01268
   10,11-dihydro-LTB4-CoA [cytosol] → 10,11-dihydro-LTB4-CoA [peroxisome]

2053. MAR01283
   10,11-dihydro-12-epi-LTB4 [cytosol] → 10,11-dihydro-12-epi-LTB4 [peroxisome] Closed in the default model.

2054. MAR01443
   (R)-mevalonate [cytosol] ⇌ (R)-mevalonate [peroxisome]
   Genes: SLC16A1
   Evidence: PMID 17180682
   MetaNetX MNXR105406

2055. MAR02067
   estrone-2,3-quinone [cytosol] → estrone-2,3-quinone [peroxisome] Closed in the default model.

2056. MAR02082
   estrone-3,4-quinone [cytosol] → estrone-3,4-quinone [peroxisome] Closed in the default model.

2057. MAR02093
   17beta-estradiol-3,4-quinone [cytosol] → 17beta-estradiol-3,4-quinone [peroxisome] Closed in the default model.

2058. MAR02104
   17beta-estradiol-2,3-quinone [cytosol] → 17beta-estradiol-2,3-quinone [peroxisome] Closed in the default model.

2059. MAR02407
   (6Z,9Z,12Z,15Z,18Z)-tetracosapentaenoyl-CoA [cytosol] ⇌ (6Z,9Z,12Z,15Z,18Z)-tetracosapentaenoyl-CoA [peroxisome]
   Genes: ABCD1

2060. MAR02509
   (6Z,9Z,12Z,15Z,18Z,21Z)-tetracosahexaenoyl-CoA [cytosol] ⇌ (6Z,9Z,12Z,15Z,18Z,21Z)-tetracosahexaenoyl-CoA [peroxisome]
   Genes: ABCD1

2061. MAR02547
   5-oxo-EPE [cytosol] ⇌ 5-oxo-EPE [peroxisome]

2062. MAR03008
   ATP [cytosol] + H2O [cytosol] + propanoyl-CoA [cytosol] → ADP [cytosol] + H+ [cytosol] + Pi [cytosol] + propanoyl-CoA [peroxisome]
   Genes: IDH3G or PDZD4 or ABCD1 or SLC6A8 or PNCK or DUSP9 or SSR4 or SRPK3 or BCAP31 or PLXNB3 or L1CAM
   Evidence: PMID 18619829
   MetaNetX MNXR106312 Closed in the default model.

2063. MAR05362
   propanoyl-CoA [cytosol] ⇌ propanoyl-CoA [peroxisome]
   MetaNetX MNXR103102

2064. MAR03017
   (13Z)-eicosenoyl-CoA [cytosol] + ATP [cytosol] + H2O [cytosol] → (13Z)-eicosenoyl-CoA [peroxisome] + ADP [cytosol] + H+ [cytosol] + Pi [cytosol]
   Genes: IDH3G or PDZD4 or ABCD1 or SLC6A8 or PNCK or DUSP9 or SSR4 or SRPK3 or BCAP31 or PLXNB3 or L1CAM
   Evidence: PMID 18619829

2065. MAR03018
   tricosanoyl-CoA [cytosol] → tricosanoyl-CoA [peroxisome]
   Genes: ABCD1 Closed in the default model.

2066. MAR03020
   (15Z)-tetracosenoyl-CoA [cytosol] → (15Z)-tetracosenoyl-CoA [peroxisome]
   Genes: ABCD1

2067. MAR03021
   12,15,18,21-tetracosatetraenoyl-CoA [cytosol] → 12,15,18,21-tetracosatetraenoyl-CoA [peroxisome]
   Genes: ABCD1 Closed in the default model.

2068. MAR03022
   hexacosanoyl-CoA [cytosol] ⇌ hexacosanoyl-CoA [peroxisome]
   Genes: ABCD1
   Evidence: PMID 18757502
   MetaNetX MNXR124347

2069. MAR03023
   hexacosenoyl-CoA [cytosol] → hexacosenoyl-CoA [peroxisome]
   Genes: ABCD1

2070. MAR03024
   (9Z,12Z,15Z,18Z,21Z)-tetracosapentaenoyl-CoA [cytosol] ⇌ (9Z,12Z,15Z,18Z,21Z)-tetracosapentaenoyl-CoA [peroxisome]
   Genes: ABCD1

2071. MAR03025
   (9Z,12Z,15Z,18Z)-tetracosatetraenoyl-CoA [cytosol] ⇌ (9Z,12Z,15Z,18Z)-tetracosatetraenoyl-CoA [peroxisome]
   Genes: ABCD1

2072. MAR03473
   AMP [peroxisome] + ATP [cytosol] → AMP [cytosol] + ATP [peroxisome]
   Genes: SLC25A17
   Evidence: PMID 16756494, 9874197, 12445829, 14598172, 18406340, 9759482
   MetaNetX MNXR96124

2073. MAR03947
   H2O2 [cytosol] ⇌ H2O2 [peroxisome]
   MetaNetX MNXR98640

2074. MAR03948
   isopentenyl-pPP [cytosol] ⇌ isopentenyl-pPP [peroxisome]

2075. MAR04469
   hydroxypyruvate [cytosol] → hydroxypyruvate [peroxisome]
   MetaNetX MNXR100702 Closed in the default model.

2076. MAR04890
   H2O [cytosol] → H2O [peroxisome]
   Evidence: PMID 3888072, 4684694
   Rhea 29670, 29667; MetaNetX MNXR98641 Closed in the default model.

2077. MAR04900
   O2 [cytosol] ⇌ O2 [peroxisome]
   MetaNetX MNXR102090

2078. MAR04908
   ADP [cytosol] + ATP [peroxisome] ⇌ ADP [peroxisome] + ATP [cytosol]
   Genes: NME1-NME2 or NME3 or NME4 or NME5 or NME7 or AK9 or NME6 or NME1 or NME2
   Evidence: PMID 1459, 18406340, 8132483, 14598172
   Rhea 35002, 34999; KEGG R00124; MetaNetX MNXR96123

2079. MAR04915
   CoA [cytosol] → CoA [peroxisome]
   Evidence: PMID 14598172
   MetaNetX MNXR96815 Closed in the default model.

2080. MAR04924
   CO2 [cytosol] ⇌ CO2 [peroxisome]
   Evidence: PMID 3888072, 911815
   MetaNetX MNXR96810

2081. MAR04945
   formyl-CoA [cytosol] ⇌ formyl-CoA [peroxisome]
   Evidence: PMID 11300510, 16171773, 18288723, 3768436, 911815

2082. MAR05344
   H+ [cytosol] + Pi [cytosol] → H+ [peroxisome] + Pi [peroxisome]
   Evidence: PMID 8691743
   Rhea 29942, 29939; MetaNetX MNXR102871 Closed in the default model.

2083. MAR05346
   PPi [cytosol] ⇌ PPi [peroxisome]
   Evidence: PMID 3031070, 6253473
   MetaNetX MNXR103112

2084. MAR05453
   Na+ [cytosol] → Na+ [peroxisome]
   MetaNetX MNXR101804 Closed in the default model.

2085. MAR07590
   acylglycerone-phosphate [cytosol] ⇌ acylglycerone-phosphate [peroxisome]
   MetaNetX MNXR95448

2086. MAR07596
   alkyl-glycerone-3-phosphate [cytosol] ⇌ alkyl-glycerone-3-phosphate [peroxisome]
   MetaNetX MNXR95616

2087. MAR07707
   glyoxalate [cytosol] → glyoxalate [peroxisome]
   MetaNetX MNXR100306 Closed in the default model.

2088. MAR07771
   NAD+ [peroxisome] → NAD+ [cytosol]
   MetaNetX MNXR101881 Closed in the default model.

2089. MAR07775
   NADH [cytosol] → NADH [peroxisome]
   MetaNetX MNXR101881 Closed in the default model.

2090. MAR07777
   NADP+ [peroxisome] → NADP+ [cytosol]
   MetaNetX MNXR101896

2091. MAR07779
   NADPH [cytosol] → NADPH [peroxisome]
   MetaNetX MNXR101894

2092. MAR07782
   ADP [cytosol] → ADP [peroxisome]
   MetaNetX MNXR95484 Closed in the default model.

2093. MAR07783
   AMP [cytosol] → AMP [peroxisome]
   MetaNetX MNXR95830 Closed in the default model.

2094. MAR07785
   ATP [cytosol] → ATP [peroxisome]
   MetaNetX MNXR96140 Closed in the default model.

2095. MAR07788
   FADH2 [cytosol] → FADH2 [peroxisome]
   MetaNetX MNXR99212 Closed in the default model.

2096. MAR07790
   FAD [cytosol] → FAD [peroxisome]
   MetaNetX MNXR99217 Closed in the default model.

2097. MAR08020
   1-piperideine-6-carboxylate [cytosol] ⇌ 1-piperideine-6-carboxylate [peroxisome]
   MetaNetX MNXR104832

2098. MAR08359
   acetaldehyde [cytosol] ⇌ acetaldehyde [peroxisome]
   MetaNetX MNXR95212

2099. MAR08414
   O2- [cytosol] ⇌ O2- [peroxisome]
   MetaNetX MNXR102089

2100. MAR08754
   hypoxanthine [cytosol] → hypoxanthine [peroxisome]
   MetaNetX MNXR100749 Closed in the default model.

2101. MAR08756
   ethanol [cytosol] ⇌ ethanol [peroxisome]
   Rhea 35270, 35267

2102. MAR08860
   urate [peroxisome] → urate [cytosol]
   MetaNetX MNXR105145 Closed in the default model.

2103. MAR08926
   NH3 [cytosol] ⇌ NH3 [peroxisome]
   MetaNetX MNXR101950

2104. MAR09181
   D-arginine [cytosol] ⇌ D-arginine [peroxisome]

2105. MAR09680
   OAA [peroxisome] ⇌ OAA [cytosol]

2106. Transport of Oxaloacetate, Proton Symport (MAR10392)
   H+ [cytosol] + OAA [cytosol] → H+ [extracellular] + OAA [extracellular]
   Evidence: PMID 10722937
   MetaNetX MNXR102100 Closed in the default model.

2107. MAR01090
   acetyl-CoA [cytosol] ⇌ acetyl-CoA [nucleus]
   MetaNetX MNXR95223

2108. MAR01095
   H+ [cytosol] ⇌ H+ [nucleus]
   Rhea 34982, 34979

2109. MAR04274
   deamido-NAD [cytosol] ⇌ deamido-NAD [nucleus]
   MetaNetX MNXR97625

2110. MAR04277
   NH3 [cytosol] ⇌ NH3 [nucleus]
   MetaNetX MNXR101950

2111. MAR04535
   CMP-N-acetylneuraminate [cytosol] ⇌ CMP-N-acetylneuraminate [nucleus]
   Genes: SLC35A1
   MetaNetX MNXR96802

2112. MAR04893
   H2O [cytosol] ⇌ H2O [nucleus]
   Rhea 29670, 29667; MetaNetX MNXR98641

2113. MAR04904
   O2 [cytosol] ⇌ O2 [nucleus]

2114. MAR04916
   CoA [cytosol] ⇌ CoA [nucleus]
   Evidence: PMID 14598172

2115. MAR05422
   PPi [cytosol] ⇌ PPi [nucleus]
   MetaNetX MNXR103112

2116. MAR05423
   CTP [cytosol] ⇌ CTP [nucleus]
   MetaNetX MNXR96946

2117. MAR06617
   thioredoxin [cytosol] ⇌ thioredoxin [nucleus]

2118. MAR06619
   oxidized thioredoxin [cytosol] ⇌ oxidized thioredoxin [nucleus]

2119. MAR07653
   5-pp-inspP5 [cytosol] → 5-pp-inspP5 [nucleus]
   MetaNetX MNXR103117 Closed in the default model.

2120. MAR07664
   biocytin [cytosol] → biocytin [nucleus]
   MetaNetX MNXR96263 Closed in the default model.

2121. MAR07712
   AMP [cytosol] ⇌ AMP [nucleus]

2122. MAR07763
   H2O2 [cytosol] ⇌ H2O2 [nucleus]
   MetaNetX MNXR98640

2123. MAR07764
   Pi [cytosol] ⇌ Pi [nucleus]
   Rhea 32826, 32823; MetaNetX MNXR102871

2124. MAR07765
   SAM [cytosol] ⇌ SAM [nucleus]
   MetaNetX MNXR95809

2125. MAR07767
   SAH [cytosol] ⇌ SAH [nucleus]
   MetaNetX MNXR95626

2126. MAR07773
   NAD+ [cytosol] ⇌ NAD+ [nucleus]
   MetaNetX MNXR101900

2127. MAR07786
   ATP [cytosol] ⇌ ATP [nucleus]
   MetaNetX MNXR96140

2128. MAR07792
   GTP [cytosol] ⇌ GTP [nucleus]
   MetaNetX MNXR100462

2129. MAR07795
   ITP [cytosol] → ITP [nucleus]
   MetaNetX MNXR100893 Closed in the default model.

2130. MAR07796
   UTP [cytosol] ⇌ UTP [nucleus]
   Genes: (NUP160 and NUP133 and NUP37 and NUP98 and NUP107 and NUP43 and NUP85) or NUP50 or NUP188 or NUP93 or NUP88 or NUP155 or NUP153 or NUP214 or NUP210 or NUP42 or NUP54 or NUP58 or NUP210L or RANBP2 or NUP205 or NUP35 or NUP62CL or NUP62 or LENG9

2131. MAR07855
   dITP [cytosol] → dITP [nucleus]
   MetaNetX MNXR97482 Closed in the default model.

2132. MAR07857
   dTTP [cytosol] → dTTP [nucleus]
   MetaNetX MNXR97810 Closed in the default model.

2133. MAR07860
   dCTP [cytosol] ⇌ dCTP [nucleus]
   MetaNetX MNXR97205

2134. MAR07877
   dIDP [cytosol] → dIDP [nucleus]
   MetaNetX MNXR97458 Closed in the default model.

2135. MAR08028
   [protein]-N6,N6,N6-trimethyl-L-lysine [nucleus] → [protein]-N6,N6,N6-trimethyl-L-lysine [endoplasmic reticulum]
   MetaNetX MNXR102039

2136. MAR08082
   cGMP [cytosol] → cGMP [nucleus]
   MetaNetX MNXR94849 Closed in the default model.

2137. MAR08412
   O2- [cytosol] ⇌ O2- [nucleus]
   MetaNetX MNXR102089

2138. MAR08639
   DNA [cytosol] ⇌ DNA [nucleus]
   Genes: NUP160 and TPR and NDC1 and NUP133 and NUP37 and SEH1L and NUP50 and AAAS and NUP188 and RAE1 and NUP93 and NUP88 and NUP98 and NUP107 and NUP155 and GLE1 and NUP43 and NUP153 and NUP85 and NUP214 and NUP210 and NUP42 and NUP54 and NUP58 and RANBP2 and AHCTF1 and NUP205 and SEC13 and DDX19B and NUP35 and POM121 and NUP62

2139. MAR08789
   nicotinamide D-ribonucleotide [cytosol] ⇌ nicotinamide D-ribonucleotide [nucleus]
   MetaNetX MNXR101972

2140. MAR08837
   phosphatidylinositol-4,5-bisphosphate [cytosol] ⇌ phosphatidylinositol-4,5-bisphosphate [nucleus]
   MetaNetX MNXR102332

2141. MAR08838
   1-phosphatidyl-1D-myo-inositol-4-phosphate [cytosol] → 1-phosphatidyl-1D-myo-inositol-4-phosphate [nucleus]
   MetaNetX MNXR102334 Closed in the default model.

2142. MAR08839
   1D-myo-inositol-1,3,4,5,6-pentakisphosphate [cytosol] ⇌ 1D-myo-inositol-1,3,4,5,6-pentakisphosphate [nucleus]
   MetaNetX MNXR101557

2143. MAR08840
   1D-myo-inositol-1,3,4,6-tetrakisphosphate [cytosol] ⇌ 1D-myo-inositol-1,3,4,6-tetrakisphosphate [nucleus]
   MetaNetX MNXR101559

2144. MAR08841
   1D-myo-inositol-1,4-bisphosphate [cytosol] → 1D-myo-inositol-1,4-bisphosphate [nucleus]
   MetaNetX MNXR101569 Closed in the default model.

2145. MAR08842
   inositol-1-phosphate [cytosol] → inositol-1-phosphate [nucleus] Closed in the default model.

2146. MAR08843
   myo-inositol-hexakisphosphate [cytosol] → myo-inositol-hexakisphosphate [nucleus]
   MetaNetX MNXR101585 Closed in the default model.

2147. MAR08844
   1D-myo-inositol-bisdiphosphate-tetrakisphosphate [cytosol] → 1D-myo-inositol-bisdiphosphate-tetrakisphosphate [nucleus]
   MetaNetX MNXR101585 Closed in the default model.

2148. MAR08845
   triphosphate [cytosol] ⇌ triphosphate [nucleus]
   MetaNetX MNXR103133

2149. MAR08909
   IDP [cytosol] → IDP [nucleus]
   MetaNetX MNXR100809 Closed in the default model.

2150. MAR09673
   tetrahydrobiopterin [nucleus] ⇌ tetrahydrobiopterin [cytosol]

2151. Transport of 5,6,7,8-Tetrahydrobiopterin (MAR10489)
   tetrahydrobiopterin [cytosol] ⇌ tetrahydrobiopterin [extracellular]
   Evidence: PMID 24870542

2152. MAR09674
   1,2-diacylglycerol-LD-TAG pool [nucleus] → 1,2-diacylglycerol-LD-TAG pool [cytosol]

2153. Diacylglycerol Transport (MAR00142), EC 2.7.1.107
   1,2-diacylglycerol-LD-TAG pool [extracellular] ⇌ 1,2-diacylglycerol-LD-TAG pool [cytosol]
   MetaNetX MNXR97133

2154. MAR00769
   glucosylceramide pool [cytosol] → glucosylceramide pool [lysosome] Closed in the default model.

2155. MAR00791
   D-galactosyl-N-acylsphingosine [cytosol] → D-galactosyl-N-acylsphingosine [lysosome]
   MetaNetX MNXR100012 Closed in the default model.

2156. MAR00796
   SM pool [cytosol] ⇌ SM pool [lysosome]
   MetaNetX MNXR104488

2157. MAR05249
   SM pool [lysosome] → SM pool [endoplasmic reticulum] Closed in the default model.

2158. MAR00798
   sphingosine [cytosol] ⇌ sphingosine [lysosome]
   MetaNetX MNXR104484

2159. MAR00802
   globotriaosylceramide [cytosol] ⇌ globotriaosylceramide [lysosome]
   MetaNetX MNXR100012

2160. MAR00831
   GM1 [cytosol] → GM1 [lysosome] Closed in the default model.

2161. MAR00913
   psychosine [cytosol] → psychosine [lysosome] Closed in the default model.

2162. MAR00929
   PAPS [cytosol] → PAPS [lysosome] Closed in the default model.

2163. MAR02087
   4-hydroxy-17beta-estradiol [cytosol] → 4-hydroxy-17beta-estradiol [lysosome] Closed in the default model.

2164. MAR02090
   17beta-estradiol-3,4-semiquinone [cytosol] → 17beta-estradiol-3,4-semiquinone [lysosome] Closed in the default model.

2165. MAR02101
   17beta-estradiol-2,3-semiquinone [cytosol] → 17beta-estradiol-2,3-semiquinone [lysosome] Closed in the default model.

2166. MAR03987
   chitobiose [extracellular] → chitobiose [lysosome]
   Evidence: PMID 17267599
   MetaNetX MNXR96669

2167. MAR04887
   H2O [cytosol] → H2O [lysosome]
   Evidence: PMID 3888072, 4684694
   MetaNetX MNXR98641

2168. MAR04907
   ADP [lysosome] + ATP [cytosol] → ADP [cytosol] + ATP [lysosome]
   Genes: NME1-NME2 or NME3 or NME4 or NME5 or NME7 or AK9 or NME6 or NME1 or NME2
   Evidence: PMID 1459, 18406340, 8132483, 14598172
   KEGG R00124

2169. MAR04962
   N-acetylglucosamine [lysosome] → N-acetylglucosamine [cytosol]
   Evidence: PMID 3988731, 6706970, 7050120
   MetaNetX MNXR95252

2170. MAR04960
   N-acetylglucosamine [cytosol] → N-acetylglucosamine [endoplasmic reticulum]
   Evidence: PMID 3988731, 6706970, 7050120
   MetaNetX MNXR95252 Closed in the default model.

2171. MAR05047
   Pi [lysosome] → Pi [cytosol]
   Genes: SLC25A19
   Evidence: PMID 8691743
   MetaNetX MNXR102871

2172. MAR05048
   arginine [lysosome] → arginine [cytosol]
   Genes: SLC36A1
   Evidence: PMID 17466261, 7718542, 10049700, 10072483, 10391915, 10574970, 11004451, 11311135, 11389679, 11557028, 11564694, 11742812, 11827462, 12117417, 12824232, 14574404, 14770310, 7690540, 9751058, 9759917, 12883891, 16288981, 1904693, 4424190, 6432599, 9868191, 15465786, 16082501

2173. MAR05049
   asparagine [lysosome] → asparagine [cytosol]
   Genes: SLC36A1
   Evidence: PMID 11452978

2174. MAR05050
   aspartate [lysosome] → aspartate [cytosol]
   Genes: SLC36A1

2175. MAR05051
   cysteine [lysosome] → cysteine [cytosol]
   Genes: SLC36A1
   Evidence: PMID 911815

2176. MAR05052
   glutamine [lysosome] → glutamine [cytosol]
   Genes: SLC36A1
   Evidence: PMID 11311135, 11742806, 15280038, 16785209, 9829974

2177. MAR05053
   glycine [lysosome] → glycine [cytosol]
   Genes: SLC36A1
   Evidence: PMID 16171773, 911815
   MetaNetX MNXR100368

2178. MAR05054
   histidine [lysosome] → histidine [cytosol]
   Genes: SLC36A1
   Evidence: PMID 14770310, 11004451, 15465786, 16082501, 17466261, 7718542, 10049700, 10072483, 10391915, 10574970, 11311135, 11389679, 11557028, 11564694, 11742812, 11827462, 12117417, 12824232, 14574404, 7690540, 9751058, 9759917, 12883891, 16288981, 1904693, 4424190, 6432599, 9868191
   MetaNetX MNXR100649

2179. MAR05055
   leucine [lysosome] → leucine [cytosol]
   Genes: SLC36A1
   Evidence: PMID 911815, 12930836, 16288981

2180. MAR05056
   lysine [lysosome] → lysine [cytosol]
   Genes: SLC36A1
   Evidence: PMID 17466261, 7718542, 10049700, 10072483, 10391915, 10574970, 11004451, 11311135, 11389679, 11557028, 11564694, 11742812, 11827462, 12117417, 12824232, 14574404, 14770310, 7690540, 9751058, 9759917, 12883891, 16288981, 1904693, 4424190, 6432599, 9868191, 15465786, 16082501

2181. MAR05057
   methionine [lysosome] → methionine [cytosol]
   Genes: SLC36A1
   Evidence: PMID 12930836, 16288981, 911815, 10049700, 10574970, 11389679, 11557028, 11564694, 12824232, 14574404

2182. MAR05058
   phenylalanine [lysosome] → phenylalanine [cytosol]
   Genes: SLC36A1
   Evidence: PMID 10049700, 10574970, 11389679, 11557028, 11564694, 12824232, 14574404

2183. MAR05059
   proline [lysosome] → proline [cytosol]
   Genes: SLC36A1
   Evidence: PMID 11004451, 911815
   MetaNetX MNXR103211

2184. MAR05060
   serine [lysosome] → serine [cytosol]
   Genes: SLC36A1
   Evidence: PMID 11004451, 911815

2185. MAR05061
   tryptophan [lysosome] → tryptophan [cytosol]
   Genes: SLC36A1

2186. MAR05062
   tyrosine [lysosome] → tyrosine [cytosol]
   Genes: OCA2 or SLC36A1
   Evidence: PMID 12930836, 16288981, 911815, 10049700, 10574970, 11389679, 11557028, 11564694, 12824232, 14574404

2187. MAR05063
   valine [lysosome] → valine [cytosol]
   Genes: SLC36A1

2188. MAR05064
   alanine [lysosome] → alanine [cytosol]
   Genes: SLC36A1
   Evidence: PMID 4684694, 911815
   MetaNetX MNXR95704

2189. MAR05065
   isoleucine [lysosome] → isoleucine [cytosol]
   Genes: SLC36A1
   Evidence: PMID 11004451, 11078698, 11311135, 11742806, 16785209, 911815

2190. MAR05066
   threonine [lysosome] → threonine [cytosol]
   Genes: SLC36A1
   Evidence: PMID 911815

2191. MAR05067
   glutamate [lysosome] → glutamate [cytosol]
   Genes: SLC36A1
   MetaNetX MNXR100301

2192. MAR05226
   GM2A [cytosol] → GM2A [lysosome] Closed in the default model.

2193. MAR05228
   apocytochrome-C [cytosol] → apocytochrome-C [lysosome] Closed in the default model.

2194. MAR05230
   LPL [cytosol] → LPL [lysosome] Closed in the default model.

2195. MAR07199
   [protein]-L-serine [cytosol] → [protein]-L-serine [lysosome] Closed in the default model.

2196. MAR07198
   [protein]-L-serine [lysosome] ⇌ [protein]-L-serine [endoplasmic reticulum]

2197. MAR07432
   [protein]-L-serine [Golgi apparatus] ⇌ [protein]-L-serine [lysosome]
   MetaNetX MNXR104656

2198. MAR07252
   D-xylose [lysosome] → D-xylose [cytosol]
   MetaNetX MNXR105270

2199. MAR08867
   D-xylose [cytosol] ⇌ D-xylose [extracellular]
   Genes: SLC2A3
   MetaNetX MNXR105270

2200. MAR07283
   [protein]-L-asparagine [cytosol] → [protein]-L-asparagine [lysosome] Closed in the default model.

2201. MAR07284
   [protein]-L-asparagine [lysosome] ⇌ [protein]-L-asparagine [endoplasmic reticulum]

2202. MAR07430
   mannose [lysosome] → mannose [cytosol]
   MetaNetX MNXR101402

2203. MAR04973
   mannose [cytosol] ⇌ mannose [extracellular]
   Genes: SLC2A3 or SLC2A1 or SLC2A2
   Evidence: PMID 12750891
   MetaNetX MNXR101402

2204. MAR04975
   mannose [extracellular] + Na+ [extracellular] → mannose [cytosol] + Na+ [cytosol]
   Genes: SLC5A9
   MetaNetX MNXR101404 Closed in the default model.

2205. MAR07470
   UDP-N-acetyl-D-galactosamine [cytosol] ⇌ UDP-N-acetyl-D-galactosamine [lysosome]
   MetaNetX MNXR105046

2206. MAR07711
   AMP [cytosol] → AMP [lysosome] Closed in the default model.

2207. MAR07720
   CMP [cytosol] → CMP [lysosome] Closed in the default model.

2208. MAR07724
   dTMP [cytosol] → dTMP [lysosome] Closed in the default model.

2209. MAR07730
   CoA [cytosol] ⇌ CoA [lysosome]
   MetaNetX MNXR96815

2210. MAR07732
   dephospho-CoA [cytosol] ⇌ dephospho-CoA [lysosome]
   MetaNetX MNXR97764

2211. MAR07762
   H2O2 [cytosol] → H2O2 [lysosome]
   MetaNetX MNXR98640 Closed in the default model.

2212. MAR07799
   ATP [cytosol] + 3 H+ [cytosol] + H2O [cytosol] → ADP [cytosol] + 4 H+ [lysosome] + Pi [cytosol]
   Genes: ATP6V0A1 or ATP6V1H or ATP6AP1 or ATP6V0A4 or TCIRG1 or ATP6V0B or ATP6V0D2 or ATP6V0D1 or ATP6V0A2 or ATP6V0C
   MetaNetX MNXR96136 Closed in the default model.

2213. MAR07907
   de-Fuc form of PA6 [extracellular] → de-Fuc form of PA6 [lysosome]
   MetaNetX MNXR104154

2214. MAR07927
   10-formyl-THF [cytosol] ⇌ 10-formyl-THF [lysosome]
   MetaNetX MNXR94672

2215. MAR08118
   pentaglutamyl-folate(DHF) [cytosol] → pentaglutamyl-folate(DHF) [lysosome]
   MetaNetX MNXR95068 Closed in the default model.

2216. MAR08131
   dihydrofolate [cytosol] ⇌ dihydrofolate [lysosome]
   MetaNetX MNXR97428

2217. MAR08196
   beta-GalNAc-globoside [cytosol] → beta-GalNAc-globoside [lysosome]
   MetaNetX MNXR95254 Closed in the default model.

2218. MAR08200
   alpha-GalNAc-globoside [cytosol] ⇌ alpha-GalNAc-globoside [lysosome]
   MetaNetX MNXR95231

2219. MAR08203
   globoside [cytosol] → globoside [lysosome]
   MetaNetX MNXR100060 Closed in the default model.

2220. MAR08208
   sulfatide galactocerebroside [cytosol] → sulfatide galactocerebroside [lysosome]
   MetaNetX MNXR104359 Closed in the default model.

2221. MAR08216
   digalactosylceramide [cytosol] → digalactosylceramide [lysosome]
   MetaNetX MNXR97497 Closed in the default model.

2222. MAR08370
   N-acetylgalactosamine [lysosome] → N-acetylgalactosamine [cytosol]
   MetaNetX MNXR95244

2223. MAR08193
   N-acetylgalactosamine [cytosol] → N-acetylgalactosamine [Golgi apparatus]
   MetaNetX MNXR95244 Closed in the default model.

2224. N-Acetylgalactosamine Export (MAR11322)
   N-acetylgalactosamine [cytosol] → N-acetylgalactosamine [extracellular]
   Evidence: PMID 25901891 Closed in the default model.

2225. MAR08588
   maltose [cytosol] → maltose [lysosome] Closed in the default model.

2226. MAR08590
   maltotriose [cytosol] → maltotriose [lysosome] Closed in the default model.

2227. MAR08753
   methanol [cytosol] → methanol [lysosome]
   Rhea 34874, 34871; MetaNetX MNXR101464 Closed in the default model.

2228. MAR08765
   galactose [lysosome] → galactose [cytosol]
   MetaNetX MNXR100035

2229. MAR04858
   galactose [cytosol] ⇌ galactose [extracellular]
   Genes: SLC2A3 or SLC2A1 or SLC2A8 or SLC2A2 or SLC2A10
   Evidence: PMID 11780753, 11882499, 12750891, 16669350, 1701966, 3399500
   MetaNetX MNXR100025

2230. MAR08876
   galactose [extracellular] + Na+ [extracellular] → galactose [cytosol] + Na+ [cytosol]
   Genes: SLC5A9
   MetaNetX MNXR100017 Closed in the default model.

2231. MAR08877
   galactose [extracellular] + 2 Na+ [extracellular] → galactose [cytosol] + 2 Na+ [cytosol]
   Genes: SLC5A1
   MetaNetX MNXR100025 Closed in the default model.

2232. Transport of D-Galactose from Extracellular Space to Cytosol of Mucosal Cells in Small Intestine (MAR06894)
   ATP [cytosol] + galactose [extracellular] + H2O [cytosol] + 2 Na+ [extracellular] → ADP [cytosol] + galactose [cytosol] + H+ [cytosol] + 2 Na+ [cytosol] + Pi [cytosol]
   Genes: SLC5A1
   Evidence: PMID 20522896, 14642859
   MetaNetX MNXR100011 Closed in the default model.

2233. D-Galactose Transport via Proton Symport (MAR11410), EC 2.4.1.92
   galactose [extracellular] + 2 H+ [extracellular] → galactose [cytosol] + 2 H+ [cytosol]
   Genes: SLC5A1
   Evidence: PMID 11024018, 11034615, 12748858, 2490366, 8063771
   MetaNetX MNXR100027 Closed in the default model.

2234. MAR08858
   UDP [cytosol] ⇌ UDP [lysosome]
   MetaNetX MNXR105076

2235. MAR08875
   6-deoxy-L-galactose [lysosome] → 6-deoxy-L-galactose [cytosol]
   MetaNetX MNXR99706

2236. MAR08885
   glucose [lysosome] → glucose [cytosol]
   MetaNetX MNXR100188

2237. MAR05029
   glucose [cytosol] → glucose [extracellular]
   Genes: SLC2A3 or SLC2A9 or SLC2A1 or SLC2A11 or SLC2A8 or SLC5A2 or SLC2A5 or SLC2A12 or SLC2A6 or SLC2A2 or SLC2A14 or SLC2A4 or SLC2A7 or SLC2A10
   Evidence: PMID 11780753, 11780754, 11882499, 16314530, 16669350, 9770484
   MetaNetX MNXR100238 Closed in the default model.

2238. MAR05450
   glucose [extracellular] + Na+ [extracellular] → glucose [cytosol] + Na+ [cytosol]
   Genes: SLC5A9 or SLC5A2 or SLC5A12 or SLC5A10 or SLC5A11
   Evidence: PMID 12748858
   MetaNetX MNXR100240 Closed in the default model.

2239. MAR07675
   glucose [cytosol] ⇌ glucose [Golgi apparatus]
   Genes: SLC2A1
   MetaNetX MNXR100188

2240. MAR05027
   glucose [cytosol] ⇌ glucose [endoplasmic reticulum]
   Genes: SLC2A1
   Evidence: PMID 11780753, 11780754, 11882499, 16314530, 16669350, 9770484
   MetaNetX MNXR100188

2241. Glucose Transport via Membrane Vesicle (MAR01377), EC 3.2.1.31
   glucose [endoplasmic reticulum] → glucose [extracellular]
   Evidence: PMID 11882499
   MetaNetX MNXR100188 Closed in the default model.

2242. MAR08884
   glucose [extracellular] + 2 Na+ [extracellular] → glucose [cytosol] + 2 Na+ [cytosol]
   Genes: SLC5A1
   MetaNetX MNXR100241 Closed in the default model.

2243. Transport of D-Glucose  via Proton Symport (MAR01378), EC 3.2.1.50
   glucose [extracellular] + 2 H+ [extracellular] ⇌ glucose [cytosol] + 2 H+ [cytosol]
   Genes: SLC5A1
   Evidence: PMID 11024018, 11034615, 12748858, 2490366, 8063771
   MetaNetX MNXR100239

2244. Transport of D-Glucose from Extracellular Space to Cytosol of Mucosal Cells in Small Intestine (MAR06895)
   ATP [cytosol] + glucose [extracellular] + H2O [cytosol] + 2 Na+ [extracellular] → ADP [cytosol] + glucose [cytosol] + H+ [cytosol] + 2 Na+ [cytosol] + Pi [cytosol]
   Genes: SLC5A1
   Evidence: PMID 20522896, 14642859
   MetaNetX MNXR100225 Closed in the default model.

2245. MAR08908
   H+ [cytosol] + L-iduronic acid [cytosol] ⇌ H+ [lysosome] + L-iduronic acid [lysosome]
   Genes: SLC17A5
   MetaNetX MNXR100806

2246. MAR09672
   fatty acid pool [lysosome] → fatty acid pool [cytosol]

2247. MAR08720
   fatty acid pool [cytosol] → fatty acid pool [extracellular]
   MetaNetX MNXR103996 Closed in the default model.

2248. fatty acid pool transport (Cytosol to Peroxisome) (MAR10039)
   fatty acid pool [cytosol] ⇌ fatty acid pool [peroxisome]

2249. MAR00612
   CDP-diacylglycerol-LD-PI pool [lysosome] → CDP-diacylglycerol-LD-PI pool [endoplasmic reticulum]

2250. MAR04961
   N-acetylglucosamine [lysosome] → N-acetylglucosamine [endoplasmic reticulum]
   Evidence: PMID 3988731, 6706970, 7050120 Closed in the default model.

2251. MAR05250
   PI pool [lysosome] → PI pool [endoplasmic reticulum] Closed in the default model.

2252. MAR00467
   PI pool [cytosol] ⇌ PI pool [endoplasmic reticulum]

2253. MAR05251
   PC-LD pool [lysosome] → PC-LD pool [endoplasmic reticulum]

2254. MAR00461
   PC-LD pool [cytosol] ⇌ PC-LD pool [endoplasmic reticulum]
   Genes: PCTP
   MetaNetX MNXR102409

2255. MAR05252
   PE-LD pool [lysosome] → PE-LD pool [endoplasmic reticulum]

2256. Transport of Lysophosphatidylethanolamine (MAR07178)
   2 PE-LD pool [cytosol] ⇌ 2 PE-LD pool [endoplasmic reticulum]
   Genes: FABP1
   Evidence: PMID 9555061, 18511927, 9054409, 9082452, 19019918

2257. MAR05253
   PS-LD pool [lysosome] → PS-LD pool [endoplasmic reticulum] Closed in the default model.

2258. MAR05255
   2-lysolecithin pool [lysosome] → 2-lysolecithin pool [endoplasmic reticulum]

2259. MAR00462
   2-lysolecithin pool [cytosol] ⇌ 2-lysolecithin pool [endoplasmic reticulum]

2260. MAR09738
   (10Z)-heptadecenoic acid [lysosome] → (10Z)-heptadecenoic acid [cytosol] Closed in the default model.

2261. MAR09739
   (11Z,14Z)-eicosadienoic acid [lysosome] → (11Z,14Z)-eicosadienoic acid [cytosol] Closed in the default model.

2262. MAR09740
   (11Z,14Z,17Z)-eicosatrienoic acid [lysosome] → (11Z,14Z,17Z)-eicosatrienoic acid [cytosol] Closed in the default model.

2263. MAR09741
   (13Z)-eicosenoic acid [lysosome] → (13Z)-eicosenoic acid [cytosol] Closed in the default model.

2264. MAR09742
   (13Z)-octadecenoic acid [lysosome] → (13Z)-octadecenoic acid [cytosol] Closed in the default model.

2265. MAR09743
   (13Z,16Z)-docosadienoic acid [lysosome] → (13Z,16Z)-docosadienoic acid [cytosol] Closed in the default model.

2266. MAR09744
   (4Z,7Z,10Z,13Z,16Z)-DPA [lysosome] → (4Z,7Z,10Z,13Z,16Z)-DPA [cytosol] Closed in the default model.

2267. MAR09745
   (6Z,9Z)-octadecadienoic acid [lysosome] → (6Z,9Z)-octadecadienoic acid [cytosol] Closed in the default model.

2268. MAR09746
   (6Z,9Z,12Z,15Z,18Z)-TPA [lysosome] → (6Z,9Z,12Z,15Z,18Z)-TPA [cytosol] Closed in the default model.

2269. MAR09747
   (6Z,9Z,12Z,15Z,18Z,21Z)-THA [lysosome] → (6Z,9Z,12Z,15Z,18Z,21Z)-THA [cytosol] Closed in the default model.

2270. MAR09748
   (7Z)-octadecenoic acid [lysosome] → (7Z)-octadecenoic acid [cytosol] Closed in the default model.

2271. MAR09749
   (7Z)-tetradecenoic acid [lysosome] → (7Z)-tetradecenoic acid [cytosol] Closed in the default model.

2272. MAR09750
   (9E)-tetradecenoic acid [lysosome] → (9E)-tetradecenoic acid [cytosol] Closed in the default model.

2273. MAR09751
   (9Z,12Z,15Z,18Z)-TTA [lysosome] → (9Z,12Z,15Z,18Z)-TTA [cytosol] Closed in the default model.

2274. MAR09752
   (9Z,12Z,15Z,18Z,21Z)-TPA [lysosome] → (9Z,12Z,15Z,18Z,21Z)-TPA [cytosol] Closed in the default model.

2275. MAR09753
   10,13,16,19-docosatetraenoic acid [lysosome] → 10,13,16,19-docosatetraenoic acid [cytosol] Closed in the default model.